Pathway: Microbial metabolism in diverse environments - Chryseobacterium bernardetii (part 2 of 2)
KEGG pathway cben01120
Organism: Chryseobacterium bernardetii (Prokaryotes > Bacteria > Bacteroidota > Chryseobacterium)
Projected from a reference pathway through KEGG orthologs, so not all of it need apply to this organism.

[Further reactions]
- (S)-Malate <=> Pyruvate + CO2. (S)-Malate + NADP+ <=> Pyruvate + CO2 + NADPH + H+ (R00216, EC 1.1.1.40). Catalysed by malate dehydrogenase (oxaloacetate-decarboxylating)(NADP+): EG339_08790.
- Benzyl alcohol <=> Benzaldehyde. Benzyl alcohol + NAD+ <=> Benzaldehyde + NADH + H+ (R01763, EC 1.1.1.90). Catalysed by aryl-alcohol dehydrogenase: EG339_01550.
- Nitrite <=> Nitric oxide. Nitric oxide + H2O + Ferricytochrome c <=> Nitrite + Ferrocytochrome c + H+ (R00783, EC 1.7.2.1). Catalysed by nitrite reductase (NO-forming): nirK (EG339_15515).
- Nitrite <=> Nitric oxide. Nitric oxide + H2O + Oxidized azurin <=> Nitrite + Reduced azurin + H+ (R00785, EC 1.7.2.1). Catalysed by nitrite reductase (NO-forming): nirK.
- Thiosulfate <=> Tetrathionate. 2 Thiosulfate + Decylubiquinone <=> Tetrathionate + Decylubiquinol (R07177, EC 1.8.5.2). Catalysed by thiosulfate dehydrogenase (quinone): EG339_01670, EG339_22630.
- Nitric oxide <=> Nitrous oxide. 2 Nitric oxide + 2 Ferrocytochrome c + 2 H+ <=> Nitrous oxide + 2 Ferricytochrome c + H2O (R00294, EC 1.7.2.5). Catalysed by nitric oxide reductase subunit B: EG339_15490.
- Acetaldehyde <=> Acetate. Acetaldehyde + NAD+ + H2O <=> Acetate + NADH + H+ (R00710, EC 1.2.1.3). Catalysed by aldehyde dehydrogenase (NAD+): EG339_19210.
- Acetaldehyde <=> Acetate. Acetaldehyde + NADP+ + H2O <=> Acetate + NADPH + H+ (R00711, EC 1.2.1.-). Catalysed by aldehyde dehydrogenase: EG339_23280.
- Glycolate <=> Glyoxylate. Glycolate + NAD+ <=> Glyoxylate + NADH + H+ (R00717, EC 1.1.1.26). Catalysed by glyoxylate reductase: EG339_20465.
- Succinate <=> Succinyl-CoA. Succinyl-CoA + Acetate <=> Acetyl-CoA + Succinate (R10343, EC 2.8.3.18). Catalysed by succinyl-CoA:acetate CoA-transferase: EG339_10505.
- Fumarate + Acetoacetate <=> 4-Fumarylacetoacetate. Acetoacetate + Fumarate <=> 4-Fumarylacetoacetate + H2O (R01364, EC 3.7.1.2). Catalysed by fumarylacetoacetase: fahA (EG339_10480).
- (S)-Malate <=> Glyoxylate. (S)-Malate + CoA <=> Acetyl-CoA + H2O + Glyoxylate (R00472, EC 2.3.3.9). Catalysed by malate synthase: aceB (EG339_00590).
- Pyruvate <=> Phosphoenolpyruvate. ATP + Pyruvate <=> ADP + Phosphoenolpyruvate (R00200, EC 2.7.1.40). Catalysed by pyruvate kinase: pyk (EG339_03020).
- Pyruvate <=> Acetyl-CoA. Pyruvate + CoA + NAD+ <=> Acetyl-CoA + CO2 + NADH + H+ (R00209, EC 1.2.1.104). Catalysed by pyruvate dehydrogenase E1 component subunit alpha: pdhA (EG339_16800); pyruvate dehydrogenase E1 component subunit beta: EG339_00410; dihydrolipoyl dehydrogenase: lpdA (EG339_19505), lpdA (EG339_21865); pyruvate dehydrogenase E2 component (dihydrolipoyllysine-residue acetyltransferase): EG339_16805.
- Succinate semialdehyde <=> Succinate. Succinate semialdehyde + NAD+ + H2O <=> Succinate + NADH + H+ (R00713, EC 1.2.1.16). Catalysed by succinate-semialdehyde dehydrogenase / glutarate-semialdehyde dehydrogenase: EG339_03030.
- Succinate semialdehyde <=> Succinate. Succinate semialdehyde + NADP+ + H2O <=> Succinate + NADPH + H+ (R00714, EC 1.2.1.16, 1.2.1.79). Catalysed by succinate-semialdehyde dehydrogenase / glutarate-semialdehyde dehydrogenase: EG339_03030.
- (S)-3-Hydroxybutanoyl-CoA <=> Acetoacetyl-CoA. (S)-3-Hydroxybutanoyl-CoA + NADP+ <=> Acetoacetyl-CoA + NADPH + H+ (R01976, EC 1.1.1.157). Catalysed by 3-hydroxybutyryl-CoA dehydrogenase: EG339_08535, EG339_20505, EG339_23085.
- L-Glutamate <=> L-Glutamine. 2 L-Glutamate + NADP+ <=> L-Glutamine + 2-Oxoglutarate + NADPH + H+ (R00114, EC 1.4.1.13). Catalysed by glutamate synthase (NADPH) large chain: EG339_14215; glutamate synthase (NADPH) small chain: EG339_14220.
- 2-Oxoglutarate <=> Succinyl-CoA. 2-Oxoglutarate + CoA + NAD+ <=> Succinyl-CoA + CO2 + NADH + H+ (R08549, EC 1.2.1.105). Catalysed by 2-oxoglutarate dehydrogenase E1 component: EG339_19245; dihydrolipoyl dehydrogenase: lpdA; 2-oxoglutarate dehydrogenase E2 component (dihydrolipoamide succinyltransferase): EG339_19150, odhB (EG339_19240).
- L-Glutamyl-tRNA(Glu) <=> (S)-4-Amino-5-oxopentanoate. L-Glutamyl-tRNA(Glu) + NADPH + H+ <=> (S)-4-Amino-5-oxopentanoate + tRNA(Glu) + NADP+ (R04109, EC 1.2.1.70). Catalysed by glutamyl-tRNA reductase: hemA (EG339_06405).
- (S)-4-Amino-5-oxopentanoate <=> 5-Aminolevulinate. 5-Aminolevulinate <=> (S)-4-Amino-5-oxopentanoate (R02272, EC 5.4.3.8). Catalysed by glutamate-1-semialdehyde 2,1-aminomutase: hemL (EG339_23415).
- 5-Aminolevulinate <=> Porphobilinogen. 2 5-Aminolevulinate <=> Porphobilinogen + 2 H2O (R00036, EC 4.2.1.24). Catalysed by porphobilinogen synthase: hemB (EG339_24125).
- Porphobilinogen <=> Hydroxymethylbilane. 4 Porphobilinogen + H2O <=> Hydroxymethylbilane + 4 Ammonia (R00084, EC 2.5.1.61). Catalysed by hydroxymethylbilane synthase: EG339_06400.
- Hydroxymethylbilane <=> Uroporphyrinogen III. Hydroxymethylbilane <=> Uroporphyrinogen III + H2O (R03165, EC 4.2.1.75). Catalysed by uroporphyrinogen-III synthase: EG339_06395, EG339_06850.
- Uroporphyrinogen III <=> Precorrin 2. 2 S-Adenosyl-L-methionine + Uroporphyrinogen III <=> 2 S-Adenosyl-L-homocysteine + Precorrin 2 (R03194, EC 2.1.1.107). Catalysed by uroporphyrin-III C-methyltransferase / precorrin-2 dehydrogenase / sirohydrochlorin ferrochelatase: cobA (EG339_18375).
- Precorrin 2 <=> Sirohydrochlorin. Precorrin 2 + NAD+ <=> Sirohydrochlorin + NADH + H+ (R03947, EC 1.3.1.76). Catalysed by uroporphyrin-III C-methyltransferase / precorrin-2 dehydrogenase / sirohydrochlorin ferrochelatase: cobA.
- Isocitrate <=> Glyoxylate. Isocitrate <=> Succinate + Glyoxylate (R00479, EC 4.1.3.1). Catalysed by isocitrate/methylisocitrate lyase: aceA.
- 3-Phospho-D-glycerate <=> 3-Phosphonooxypyruvate. 3-Phospho-D-glycerate + NAD+ <=> 3-Phosphonooxypyruvate + NADH + H+ (R01513, EC 1.1.1.95). Catalysed by D-3-phosphoglycerate dehydrogenase / 2-oxoglutarate reductase: EG339_04240, EG339_14400, EG339_16450.
- D-Glyceraldehyde 3-phosphate <=> 3-Phospho-D-glycerate. D-Glyceraldehyde 3-phosphate + NADP+ + H2O <=> 3-Phospho-D-glycerate + NADPH + H+ (R01058, EC 1.2.1.9). Catalysed by glyceraldehyde-3-phosphate dehydrogenase (NADP+): EG339_20430.
- D-Ribose 5-phosphate <=> 5-Phospho-alpha-D-ribose 1-diphosphate. ATP + D-Ribose 5-phosphate <=> AMP + 5-Phospho-alpha-D-ribose 1-diphosphate (R01049, EC 2.7.6.1). Catalysed by ribose-phosphate pyrophosphokinase: EG339_06375.
- L-Serine <=> O-Acetyl-L-serine. L-Serine + Acetyl-CoA <=> O-Acetyl-L-serine + CoA (R00586, EC 2.3.1.30). Catalysed by serine O-acetyltransferase: EG339_07165, EG339_18365.
- Hydrogen sulfide + O-Acetyl-L-serine <=> Acetate + L-Cysteine. O-Acetyl-L-serine + Hydrogen sulfide <=> L-Cysteine + Acetate (R00897, EC 2.5.1.47). Catalysed by cysteine synthase: cysK (EG339_18370).
- L-Serine <=> 5,10-Methylenetetrahydromethanopterin. L-Serine + 5,6,7,8-Tetrahydromethanopterin <=> 5,10-Methylenetetrahydromethanopterin + Glycine + H2O (R09099, EC 2.1.2.1). Catalysed by glycine hydroxymethyltransferase: EG339_00030.
- 2-Phospho-D-glycerate <=> 3-Phospho-D-glycerate (R01518, EC 5.4.2.11, 5.4.2.12). Catalysed by 2,3-bisphosphoglycerate-dependent phosphoglycerate mutase: EG339_18050; 2,3-bisphosphoglycerate-independent phosphoglycerate mutase: EG339_16670.
- alpha-D-Glucose 6-phosphate <=> beta-D-Fructose 6-phosphate (R02740, EC 5.3.1.9). Catalysed by glucose-6-phosphate isomerase: EG339_04505, EG339_11290.
- Homogentisate <=> 4-Maleylacetoacetate. Homogentisate + Oxygen <=> 4-Maleylacetoacetate (R02519, EC 1.13.11.5). Catalysed by homogentisate 1,2-dioxygenase: EG339_10510.
- Formaldehyde <=> Formate. Formaldehyde + NAD+ + H2O <=> Formate + NADH + H+ (R00604, EC 1.2.1.46). Catalysed by glutathione-independent formaldehyde dehydrogenase: EG339_11320.
- L-Aspartate 4-semialdehyde <=> (2S,4S)-4-Hydroxy-2,3,4,5-tetrahydrodipicolinate. L-Aspartate 4-semialdehyde + Pyruvate <=> (2S,4S)-4-Hydroxy-2,3,4,5-tetrahydrodipicolinate + H2O (R10147, EC 4.3.3.7). Catalysed by 4-hydroxy-tetrahydrodipicolinate synthase: EG339_09860, EG339_18035.
- 3-Hydroxypimeloyl-CoA <=> 3-Oxopimeloyl-CoA. 3-Hydroxypimeloyl-CoA + NAD+ <=> 3-Oxopimeloyl-CoA + NADH + H+ (R05305, EC 1.1.1.35). Catalysed by 3-hydroxyacyl-CoA dehydrogenase: EG339_17250.
- 3-Oxopimeloyl-CoA <=> Glutaryl-CoA. 3-Oxopimeloyl-CoA + CoA <=> Glutaryl-CoA + Acetyl-CoA (R05586, EC 2.3.1.16). Catalysed by acetyl-CoA acyltransferase: EG339_17240.
- Urea <=> HCO3- + Ammonia. Urea + 2 H2O <=> HCO3- + 2 Ammonia (R13420, EC 3.5.1.5). Catalysed by urease subunit alpha: ureC (EG339_22530); urease subunit beta: ureB (EG339_22535); urease subunit gamma: ureA (EG339_22540).
- Ammonia <=> L-Glutamine. ATP + L-Glutamate + Ammonia <=> ADP + Orthophosphate + L-Glutamine (R00253, EC 6.3.1.2). Catalysed by glutamine synthetase: EG339_06445.
- 3'-Phosphoadenylyl sulfate <=> Adenylyl sulfate. 3'-Phosphoadenylyl sulfate + H2O <=> Adenylyl sulfate + Orthophosphate (R00508, EC 3.1.3.7). Catalysed by bifunctional oligoribonuclease and PAP phosphatase NrnA: EG339_03375.
- O-Succinyl-L-homoserine + Hydrogen sulfide <=> L-Homocysteine + Succinate (R01288, EC 2.5.1.-). Catalysed by O-succinylhomoserine sulfhydrylase: EG339_08215.
- Thiosulfate <=> Sulfite. Thiosulfate + Cyanide ion <=> Sulfite + Thiocyanate (R01931, EC 2.8.1.1). Catalysed by thiosulfate/3-mercaptopyruvate sulfurtransferase: EG339_05980; thiosulfate sulfurtransferase: EG339_01625, EG339_04790, EG339_12775, EG339_21510.
- UDP-glucose <=> UDP-glucuronate. UDP-glucose + H2O + 2 NAD+ <=> UDP-glucuronate + 2 NADH + 2 H+ (R00286, EC 1.1.1.22). Catalysed by UDPglucose 6-dehydrogenase: EG339_07350.
- Ethanol <=> Acetaldehyde. Ethanol + NADP+ <=> Acetaldehyde + NADPH + H+ (R00746, EC 1.1.1.2). Catalysed by alcohol dehydrogenase (NADP+): EG339_02305, EG339_11125.
- Ethanol <=> Acetaldehyde. Ethanol + NAD+ <=> Acetaldehyde + NADH + H+ (R00754, EC 1.1.1.1). Catalysed by alcohol dehydrogenase, propanol-preferring: adhP (EG339_23275).
- D-Fructose 1-phosphate <=> Glycerone phosphate. D-Fructose 1-phosphate <=> Glycerone phosphate + D-Glyceraldehyde (R02568, EC 4.1.2.13). Catalysed by fructose-bisphosphate aldolase, class II: fbaA.
- alpha-D-Glucose <=> beta-D-Glucose (R01602, EC 5.1.3.3). Catalysed by aldose 1-epimerase: EG339_15240.
- beta-D-Glucose <=> D-Glucono-1,5-lactone. beta-D-Glucose + NAD+ <=> D-Glucono-1,5-lactone + NADH + H+ (R01520, EC 1.1.1.47). Catalysed by glucose 1-dehydrogenase: EG339_09830.
- D-Glucono-1,5-lactone <=> D-Gluconic acid. D-Glucono-1,5-lactone + H2O <=> D-Gluconic acid (R01519, EC 3.1.1.17). Catalysed by gluconolactonase: EG339_13835.
- beta-D-Glucose <=> D-Glucono-1,5-lactone. beta-D-Glucose + NADP+ <=> D-Glucono-1,5-lactone + NADPH + H+ (R01521, EC 1.1.1.47). Catalysed by glucose 1-dehydrogenase: EG339_09830.
- beta-D-Glucose <=> beta-D-Glucose 6-phosphate. ATP + beta-D-Glucose <=> ADP + beta-D-Glucose 6-phosphate (R01600, EC 2.7.1.2). Catalysed by glucokinase: EG339_13235; glucokinase: EG339_05040.
- alpha-D-Glucose <=> alpha-D-Glucose 6-phosphate. ATP + alpha-D-Glucose <=> ADP + alpha-D-Glucose 6-phosphate (R01786, EC 2.7.1.2). Catalysed by glucokinase: EG339_13235; glucokinase: EG339_05040.
- D-Glucose 1-phosphate <=> alpha-D-Glucose 6-phosphate (R00959, EC 5.4.2.2). Catalysed by phosphoglucomutase: EG339_18810.
- Cholesterol <=> Cholest-4-en-3-one. Cholesterol + Oxygen <=> Cholest-4-en-3-one + Hydrogen peroxide (R01459, EC 1.1.3.6). Catalysed by cholesterol oxidase: EG339_09815.
- D-Glucuronate <=> D-Fructuronate (R01482, EC 5.3.1.12). Catalysed by glucuronate isomerase: EG339_15130.
- Pyridoxamine <=> Pyridoxal. Pyridoxamine + H2O + Oxygen <=> Pyridoxal + Ammonia + Hydrogen peroxide (R01710, EC 1.4.3.5). Catalysed by pyridoxamine 5'-phosphate oxidase: pdxH (EG339_00350).
- Pyridoxine <=> Pyridoxal. Pyridoxine + Oxygen <=> Pyridoxal + Hydrogen peroxide (R01711, EC 1.4.3.5). Catalysed by pyridoxamine 5'-phosphate oxidase: pdxH.
- L-Homoserine <=> O-Phospho-L-homoserine. ATP + L-Homoserine <=> ADP + O-Phospho-L-homoserine (R01771, EC 2.7.1.39). Catalysed by homoserine kinase: EG339_01000.
- O-Phospho-L-homoserine <=> L-Threonine. O-Phospho-L-homoserine + H2O <=> L-Threonine + Orthophosphate (R01466, EC 4.2.3.1). Catalysed by threonine synthase: EG339_01005.
- L-Threonine <=> Glycine. L-Threonine <=> Glycine + Acetaldehyde (R00751, EC 4.1.2.48). Catalysed by threonine aldolase: EG339_18615.
- L-Homoserine <=> L-Aspartate 4-semialdehyde. L-Homoserine + NAD+ <=> L-Aspartate 4-semialdehyde + NADH + H+ (R01773, EC 1.1.1.3). Catalysed by bifunctional aspartokinase / homoserine dehydrogenase 1: EG339_00995, EG339_08210.
- L-Homoserine <=> L-Aspartate 4-semialdehyde. L-Homoserine + NADP+ <=> L-Aspartate 4-semialdehyde + NADPH + H+ (R01775, EC 1.1.1.3). Catalysed by bifunctional aspartokinase / homoserine dehydrogenase 1: EG339_00995, EG339_08210.
- L-Homoserine <=> O-Succinyl-L-homoserine. Succinyl-CoA + L-Homoserine <=> CoA + O-Succinyl-L-homoserine (R01777, EC 2.3.1.46). Catalysed by homoserine O-acetyltransferase/O-succinyltransferase: EG339_08205.
- epsilon-Caprolactone <=> 6-Hydroxyhexanoic acid. epsilon-Caprolactone + H2O <=> 6-Hydroxyhexanoic acid (R03751, EC 3.1.1.17). Catalysed by gluconolactonase: EG339_13835.
- LL-2,6-Diaminoheptanedioate <=> meso-2,6-Diaminoheptanedioate (R02735, EC 5.1.1.7). Catalysed by diaminopimelate epimerase: EG339_14730.
- meso-2,6-Diaminoheptanedioate <=> L-Lysine. meso-2,6-Diaminoheptanedioate <=> L-Lysine + CO2 (R00451, EC 4.1.1.20). Catalysed by diaminopimelate decarboxylase: lysA (EG339_04770).
- 2-Carboxy-2,5-dihydro-5-oxofuran-2-acetate <=> 2-Oxo-2,3-dihydrofuran-5-acetate. 2-Carboxy-2,5-dihydro-5-oxofuran-2-acetate <=> 2-Oxo-2,3-dihydrofuran-5-acetate + CO2 (R03470, EC 4.1.1.44). Catalysed by 4-carboxymuconolactone decarboxylase: EG339_11135.
- D-Allose 6-phosphate <=> D-Allulose 6-phosphate (R09030, EC 5.3.1.6). Catalysed by ribose 5-phosphate isomerase B: rpiB.
- 3-Hydroxy-3-(4-methylpent-3-en-1-yl)glutaryl-CoA <=> 7-Methyl-3-oxo-6-octenoyl-CoA. 3-Hydroxy-3-(4-methylpent-3-en-1-yl)glutaryl-CoA <=> 7-Methyl-3-oxo-6-octenoyl-CoA + Acetate (R08090, EC 4.1.3.4). Catalysed by hydroxymethylglutaryl-CoA lyase: EG339_05975.
- 7-Methyl-3-oxo-6-octenoyl-CoA <=> 5-Methylhex-4-enoyl-CoA + Acetyl-CoA. 7-Methyl-3-oxo-6-octenoyl-CoA + CoA <=> 5-Methylhex-4-enoyl-CoA + Acetyl-CoA (R08091, EC 2.3.1.16). Catalysed by acetyl-CoA acyltransferase: EG339_17240.
- 5-Methyl-3-oxo-4-hexenoyl-CoA <=> 3-Methylcrotonyl-CoA. 5-Methyl-3-oxo-4-hexenoyl-CoA + CoA <=> 3-Methylcrotonyl-CoA + Acetyl-CoA (R08095, EC 2.3.1.16). Catalysed by acetyl-CoA acyltransferase: EG339_17240.
- O-Phospho-L-serine <=> 3-Phosphonooxypyruvate. O-Phospho-L-serine + 2-Oxoglutarate <=> 3-Phosphonooxypyruvate + L-Glutamate (R04173, EC 2.6.1.52). Catalysed by phosphoserine aminotransferase: serC (EG339_16455).
- 2,3,4,5-Tetrahydrodipicolinate <=> (2S,4S)-4-Hydroxy-2,3,4,5-tetrahydrodipicolinate. 2,3,4,5-Tetrahydrodipicolinate + NAD+ + H2O <=> (2S,4S)-4-Hydroxy-2,3,4,5-tetrahydrodipicolinate + NADH + H+ (R04198, EC 1.17.1.8). Catalysed by 4-hydroxy-tetrahydrodipicolinate reductase: dapB (EG339_11850).
- 2,3,4,5-Tetrahydrodipicolinate <=> (2S,4S)-4-Hydroxy-2,3,4,5-tetrahydrodipicolinate. 2,3,4,5-Tetrahydrodipicolinate + NADP+ + H2O <=> (2S,4S)-4-Hydroxy-2,3,4,5-tetrahydrodipicolinate + NADPH + H+ (R04199, EC 1.17.1.8). Catalysed by 4-hydroxy-tetrahydrodipicolinate reductase: dapB.
- 2,3,4,5-Tetrahydrodipicolinate <=> N-Succinyl-2-L-amino-6-oxoheptanedioate. Succinyl-CoA + 2,3,4,5-Tetrahydrodipicolinate + H2O <=> CoA + N-Succinyl-2-L-amino-6-oxoheptanedioate (R04365, EC 2.3.1.117). Catalysed by 2,3,4,5-tetrahydropyridine-2,6-dicarboxylate N-succinyltransferase: EG339_17560.
- N-Succinyl-LL-2,6-diaminoheptanedioate <=> N-Succinyl-2-L-amino-6-oxoheptanedioate. N-Succinyl-LL-2,6-diaminoheptanedioate + 2-Oxoglutarate <=> N-Succinyl-2-L-amino-6-oxoheptanedioate + L-Glutamate (R04475, EC 2.6.1.17). Catalysed by acetylornithine/N-succinyldiaminopimelate aminotransferase: EG339_00375, EG339_14910.
- Chloroacetaldehyde <=> Chloroacetic acid. Chloroacetaldehyde + NAD+ + H2O <=> Chloroacetic acid + NADH + H+ (R05286, EC 1.2.1.3). Catalysed by aldehyde dehydrogenase (NAD+): EG339_19210.
- trans-3-Chloro-2-propene-1-ol <=> trans-3-Chloroallyl aldehyde. trans-3-Chloro-2-propene-1-ol + NAD+ <=> trans-3-Chloroallyl aldehyde + NADH + H+ (R05233, EC 1.1.1.1). Catalysed by alcohol dehydrogenase, propanol-preferring: adhP.
- trans-3-Chloroallyl aldehyde <=> trans-3-Chloroacrylic acid. trans-3-Chloroallyl aldehyde + H2O <=> trans-3-Chloroacrylic acid + 2 H+ (R05237, EC 1.2.1.3). Catalysed by aldehyde dehydrogenase (NAD+): EG339_19210.
- cis-3-Chloro-2-propene-1-ol <=> cis-3-Chloroallyl aldehyde. cis-3-Chloro-2-propene-1-ol + NAD+ <=> cis-3-Chloroallyl aldehyde + NADH + H+ (R05234, EC 1.1.1.1). Catalysed by alcohol dehydrogenase, propanol-preferring: adhP.
- cis-3-Chloroallyl aldehyde <=> cis-3-Chloroacrylic acid. cis-3-Chloroallyl aldehyde + H2O <=> cis-3-Chloroacrylic acid + 2 H+ (R05238, EC 1.2.1.3). Catalysed by aldehyde dehydrogenase (NAD+): EG339_19210.
- Benzoylacetyl-CoA <=> Benzoyl-CoA. Benzoylacetyl-CoA + CoA <=> Benzoyl-CoA + Acetyl-CoA (R05506, EC 2.3.1.16). Catalysed by acetyl-CoA acyltransferase: EG339_17240.
- D-Mannonate <=> 2-Dehydro-3-deoxy-D-gluconate. D-Mannonate <=> 2-Dehydro-3-deoxy-D-gluconate + H2O (R05606, EC 4.2.1.8). Catalysed by mannonate dehydratase: uxuA (EG339_15120).
- 1-Hydroxymethylnaphthalene <=> 1-Naphthaldehyde. 1-Hydroxymethylnaphthalene + NAD+ <=> 1-Naphthaldehyde + NADH + H+ (R06917, EC 1.1.1.1). Catalysed by alcohol dehydrogenase, propanol-preferring: adhP.
- (2-Naphthyl)methanol <=> 2-Naphthaldehyde. (2-Naphthyl)methanol + NAD+ <=> 2-Naphthaldehyde + NADH + H+ (R06927, EC 1.1.1.1). Catalysed by alcohol dehydrogenase, propanol-preferring: adhP.
- L-Fucose <=> L-Fucono-1,5-lactone. L-Fucose + NAD+ <=> L-Fucono-1,5-lactone + NADH + H+ (R08926, EC 1.1.1.122). Catalysed by D-threo-aldose 1-dehydrogenase: EG339_18240.
- 3,24-Dioxocholest-4-en-26-oyl-CoA <=> 3-Oxochol-4-en-24-oyl-CoA. 3,24-Dioxocholest-4-en-26-oyl-CoA + CoA <=> 3-Oxochol-4-en-24-oyl-CoA + Propanoyl-CoA (R13467, EC 2.3.1.16). Catalysed by acetyl-CoA acyltransferase: EG339_17240.
- 3,22-Dioxochol-4-en-24-oyl-CoA <=> 3-Oxopregnene-20-carboxyl-CoA. 3,22-Dioxochol-4-en-24-oyl-CoA + CoA <=> 3-Oxopregnene-20-carboxyl-CoA + Acetyl-CoA (R13471, EC 2.3.1.16). Catalysed by acetyl-CoA acyltransferase: EG339_17240.
- 3-[(3aS,4S,5R,7aS)-5-Hydroxy-7a-methyl-1-oxooctahydro-1H-inden-4-yl]-3-oxopropanoyl-CoA <=> (3aS,4S,5R,7aS)-5-Hydroxy-7a-methyl-1-oxooctahydro-1H-indene-4-carboxyl-CoA + Acetyl-CoA. 3-[(3aS,4S,5R,7aS)-5-Hydroxy-7a-methyl-1-oxooctahydro-1H-inden-4-yl]-3-oxopropanoyl-CoA + CoA <=> (3aS,4S,5R,7aS)-5-Hydroxy-7a-methyl-1-oxooctahydro-1H-indene-4-carboxyl-CoA + Acetyl-CoA (R13479, EC 2.3.1.16). Catalysed by acetyl-CoA acyltransferase: EG339_17240.
- 9-Carboxy-6-methyl-3,7-dioxononanoyl-CoA <=> 7-Carboxy-4-methyl-5-oxoheptanoyl-CoA. 9-Carboxy-6-methyl-3,7-dioxononanoyl-CoA + CoA <=> 7-Carboxy-4-methyl-5-oxoheptanoyl-CoA + Acetyl-CoA (R13483, EC 2.3.1.16). Catalysed by acetyl-CoA acyltransferase: EG339_17240.

[Modules complete in this genome]
- Formaldehyde assimilation, ribulose monophosphate pathway (M00345)
- Pentose phosphate pathway (Pentose phosphate cycle) (M00004)
- Pentose phosphate pathway, oxidative phase, glucose-6P => ribulose-5P (M00006)
- Pentose phosphate pathway, non-oxidative phase, fructose-6P => ribose-5P (M00007)
- CAM (Crassulacean acid metabolism), dark (M00168)
